One subsystem of 2702.332 (emmamglass/bacterialvaginosis_interactions), a genome-scale metabolic model of Gardnerella vaginalis: 8 reactions and 6 genes.
The model file names no subsystems; reactions are grouped by the subsystem or pathway that their identifiers have in BiGG, VMH, KEGG or MetaCyc, so a group may be only a fragment of its pathway.
Identifiers like slac:SKTS_14590 are KEGG genes, often of other species, which seem to stand in for this genome's matching genes.

1. Udp-N-Acetylmuramoyl-L-Alanyl-D-Glutamyl-L-Lysine:Alanyl-D-Alanine Ligase (Adp-Forming), EC 6.3.2.10
   UDP-N-acetylmuramoyl-L-alanyl-D-glutamyl-L-lysine + ATP + Ala-Ala ⇌ UDP-N-acetylmuramoyl-L-alanyl-D-glutamyl-L-lysyl-D-alanyl-D-alanine + ADP + Phosphate + H+  (cytosol)
   Genes: slac:SKTS_14590 or gva:HMPREF0424_1105

2. Undecaprenyl-diphosphate phosphohydrolase, EC 3.6.1.27
   Bactoprenyl diphosphate + H2O → Phosphate + 2 H+ + Undecaprenylphosphate  (cytosol)
   Genes: slu:KE3_1649

3. Udpmurac(Oyl-L-Ala-D-Gamma-Glu-L-Lys-D-Ala-D-Ala):Undecaprenyl-Phosphate Phospho-N-Acetylmuramoyl-Pentapeptide-Transferase, EC 2.7.8.13
   Undecaprenylphosphate + UDPMurAc(oyl-L-Ala-D-gamma-Glu-L-Lys-D-Ala-D-Ala) ⇌ MurAc(oyl-L-Ala-D-gamma-Glu-L-Lys-D-Ala-D-Ala)-diphospho- undecaprenol + UMP  (cytosol)
   Genes: gva:HMPREF0424_1104

4. Udp-N-Acetylmuramoyl-L-Alanyl-Gamma-D-Glutamyl-Meso-2,6-Diaminopimeloyl-D-Alanyl-D-Alanine:Undecaprenyl-Phosphate Phospho-N-Acetylmuramoyl-Pentapeptide-Transferase, EC 2.7.8.13
   Undecaprenylphosphate + UDP-N-acetylmuramoyl-L-alanyl-D-glutamyl-6-carboxy-L-lysyl-D-alanyl- D-alanine ⇌ UMP + Undecaprenyl-diphospho-N-acetylmuramoyl-L-alanyl-D-glutamyl-meso-2-6-diaminopimeloyl-D-alanyl-D-alanine  (cytosol)
   Genes: gva:HMPREF0424_1104

5. Udp-N-Acetyl-D-Glucosamine:Undecaprenyl-Diphospho-N-Acetylmuramoyl-L-Alanyl-Gamma-D-Glutamyl-Meso-2,6-Diaminopimeloyl-D-Alanyl-D-Alanine 4-Beta-N-Acetylglucosaminlytransferase, EC 2.4.1.227
   Undecaprenyl-diphospho-N-acetylmuramoyl-L-alanyl-D-glutamyl-meso-2-6-diaminopimeloyl-D-alanyl-D-alanine + UDP-N-acetylglucosamine ⇌ Undecaprenyl-diphospho-N-acetylmuramoyl--N-acetylglucosamine-L-ala-D-glu-meso-2-6-diaminopimeloyl-D-ala-D-ala + UDP  (cytosol)
   Genes: lxy:O159_16300 or gva:HMPREF0424_1101

6. Udp-N-Acetyl-D-Glucosamine:N-Acetyl-Alpha-D-Muramyl(Oyl-L-Ala-Gamma-D-Glu-L-Lys-D-Ala-D-Ala)-Diphosphoundecaprenol 4-Beta-N-Acetylglucosaminlytransferase, EC 2.4.1.227
   MurAc(oyl-L-Ala-D-gamma-Glu-L-Lys-D-Ala-D-Ala)-diphospho- undecaprenol + UDP-N-acetylglucosamine ⇌ Undecaprenyl-diphospho-N-acetylmuramoyl-(N-acetylglucosamine)-L-alanyl-gamma-D-glutamyl-L-lysyl-D-alanyl-D-alanine + UDP  (cytosol)
   Genes: lxy:O159_16300 or gva:HMPREF0424_1101

7. UDP-N-acetylmuramoyl-L-alanyl-D-glutamate:L-lysine ligase, EC 6.3.2.7
   L-Lysine + ATP + UDP-N-acetylmuramoyl-L-alanyl-D-glutamate → UDP-N-acetylmuramoyl-L-alanyl-gamma-D-glutamyl-L-lysine + ADP + Phosphate + H+  (cytosol)

8. UDP-N-acetylmuramoyl-L-alanyl-D-glutamyl-L-lysine:alanyl-D-alanine, EC 6.3.2.10
   ATP + Ala-Ala + UDP-N-acetylmuramoyl-L-alanyl-gamma-D-glutamyl-L-lysine → UDPMurAc(oyl-L-Ala-D-gamma-Glu-L-Lys-D-Ala-D-Ala) + ADP + Phosphate + H+  (cytosol)

Subsystem: Peptidoglycan biosynthesis